# Microbial metabolism in diverse environments - Streptomyces rochei (part 3 of 3)
KEGG pathway srj01120
Organism: Streptomyces rochei (Prokaryotes > Bacteria > Actinomycetota > Streptomyces)
Derived from the reference map by orthology, which does not show that the pathway is active here.

[Further reactions]
- alpha-D-Glucose <=> alpha-D-Glucose 6-phosphate. Polyphosphate + alpha-D-Glucose <=> Polyphosphate + alpha-D-Glucose 6-phosphate (R02189, EC 2.7.1.63). Catalysed by polyphosphate glucokinase: SRO_2734.
- D-Glucose 1-phosphate <=> alpha-D-Glucose 6-phosphate (R00959, EC 5.4.2.2). Catalysed by phosphoglucomutase: SRO_6814.
- Butanal <=> Butanoyl-CoA. Butanal + CoA + NAD+ <=> Butanoyl-CoA + NADH + H+ (R01172, EC 1.2.1.10). Catalysed by acetaldehyde dehydrogenase: SRO_1325.
- Butanoyl-CoA <=> Crotonoyl-CoA. Butanoyl-CoA + NADP+ <=> Crotonoyl-CoA + NADPH + H+ (R09738, EC 1.3.1.86). Catalysed by crotonyl-CoA reductase: SRO_1425.
- myo-Inositol <=> 2,4,6/3,5-Pentahydroxycyclohexanone. myo-Inositol + NAD+ <=> 2,4,6/3,5-Pentahydroxycyclohexanone + NADH + H+ (R01183, EC 1.1.1.18). Catalysed by myo-inositol 2-dehydrogenase / D-chiro-inositol 1-dehydrogenase: SRO_1111, SRO_1534, SRO_6669.
- 2,4,6/3,5-Pentahydroxycyclohexanone <=> 3D-3,5/4-Trihydroxycyclohexane-1,2-dione. 2,4,6/3,5-Pentahydroxycyclohexanone <=> 3D-3,5/4-Trihydroxycyclohexane-1,2-dione + H2O (R02782, EC 4.2.1.44). Catalysed by inosose dehydratase: SRO_1113.
- 3D-3,5/4-Trihydroxycyclohexane-1,2-dione <=> 5-Deoxy-D-glucuronate. 3D-3,5/4-Trihydroxycyclohexane-1,2-dione + H2O <=> 5-Deoxy-D-glucuronate (R08603, EC 3.7.1.22). Catalysed by 3D-(3,5/4)-trihydroxycyclohexane-1,2-dione acylhydrolase (decyclizing): SRO_4746.
- 5-Deoxy-D-glucuronate <=> 2-Deoxy-5-keto-D-gluconic acid (R08503, EC 5.3.1.30). Catalysed by 5-deoxy-glucuronate isomerase: SRO_4745.
- 2-Deoxy-5-keto-D-gluconic acid <=> 2-Deoxy-5-keto-D-gluconic acid 6-phosphate. 2-Deoxy-5-keto-D-gluconic acid + ATP <=> 2-Deoxy-5-keto-D-gluconic acid 6-phosphate + ADP (R05661, EC 2.7.1.92). Catalysed by 5-dehydro-2-deoxygluconokinase: SRO_4743.
- Benzoyl phosphate <=> Benzoate. Benzoyl phosphate + H2O <=> Benzoate + Orthophosphate (R01421, EC 3.6.1.7). Catalysed by acylphosphatase: SRO_2240.
- Cholesterol <=> Cholest-4-en-3-one. Cholesterol + Oxygen <=> Cholest-4-en-3-one + Hydrogen peroxide (R01459, EC 1.1.3.6). Catalysed by cholesterol oxidase: SRO_2967, SRO_7234.
- Cholest-4-en-3-one <=> Delta4-Dafachronic acid. Cholest-4-en-3-one + 6 Reduced ferredoxin + 6 H+ + 3 Oxygen <=> Delta4-Dafachronic acid + 6 Oxidized ferredoxin + 4 H2O (R11357, EC 1.14.15.29). Catalysed by cholest-4-en-3-one 26-monooxygenase: SRO_5110.
- Delta4-Dafachronic acid <=> (25S)-3-Oxocholest-4-en-26-oyl-CoA. ATP + Delta4-Dafachronic acid + CoA <=> AMP + Diphosphate + (25S)-3-Oxocholest-4-en-26-oyl-CoA (R10770, EC 6.2.1.42). Catalysed by 3-oxocholest-4-en-26-oate---CoA ligase: SRO_6654.
- (25S)-3-Oxocholest-4-en-26-oyl-CoA <=> 3-Oxocholest-4,24-dien-26-oyl-CoA. (25S)-3-Oxocholest-4-en-26-oyl-CoA + Acceptor <=> 3-Oxocholest-4,24-dien-26-oyl-CoA + Reduced acceptor (R13463, EC 1.3.99.-). Catalysed by 3-oxocholest-4-en-26-oyl-CoA dehydrogenase beta subunit: SRO_3624.
- (25R)-3-Oxocholest-4-en-26-oate <=> (25R)-3-Oxocholest-4-en-26-oyl-CoA. (25R)-3-Oxocholest-4-en-26-oate + ATP + CoA <=> (25R)-3-Oxocholest-4-en-26-oyl-CoA + AMP + Diphosphate (R13461, EC 6.2.1.42). Catalysed by 3-oxocholest-4-en-26-oate---CoA ligase: SRO_6654.
- Pyridoxine <=> Pyridoxal. Pyridoxine + NADP+ <=> Pyridoxal + NADPH + H+ (R01708, EC 1.1.1.65). Catalysed by pyridoxine 4-dehydrogenase: SRO_1130.
- Pyridoxamine <=> Pyridoxal. Pyridoxamine + H2O + Oxygen <=> Pyridoxal + Ammonia + Hydrogen peroxide (R01710, EC 1.4.3.5). Catalysed by pyridoxamine 5'-phosphate oxidase: SRO_4141, SRO_4184.
- Pyridoxine <=> Pyridoxal. Pyridoxine + Oxygen <=> Pyridoxal + Hydrogen peroxide (R01711, EC 1.4.3.5). Catalysed by pyridoxamine 5'-phosphate oxidase: SRO_4141, SRO_4184.
- L-Homoserine <=> O-Phospho-L-homoserine. ATP + L-Homoserine <=> ADP + O-Phospho-L-homoserine (R01771, EC 2.7.1.39). Catalysed by homoserine kinase: SRO_2481.
- O-Phospho-L-homoserine <=> L-Threonine. O-Phospho-L-homoserine + H2O <=> L-Threonine + Orthophosphate (R01466, EC 4.2.3.1). Catalysed by threonine synthase: SRO_2482, SRO_4070.
- L-Threonine <=> Glycine. L-Threonine <=> Glycine + Acetaldehyde (R00751, EC 4.1.2.48). Catalysed by threonine aldolase: SRO_6461.
- L-Homoserine <=> L-Aspartate 4-semialdehyde. L-Homoserine + NAD+ <=> L-Aspartate 4-semialdehyde + NADH + H+ (R01773, EC 1.1.1.3). Catalysed by homoserine dehydrogenase: SRO_2483.
- L-Homoserine <=> L-Aspartate 4-semialdehyde. L-Homoserine + NADP+ <=> L-Aspartate 4-semialdehyde + NADPH + H+ (R01775, EC 1.1.1.3). Catalysed by homoserine dehydrogenase: SRO_2483.
- L-Homoserine <=> O-Succinyl-L-homoserine. Succinyl-CoA + L-Homoserine <=> CoA + O-Succinyl-L-homoserine (R01777, EC 2.3.1.46). Catalysed by homoserine O-acetyltransferase/O-succinyltransferase: SRO_1054.
- 3-[(3aS,4S,7aS)-7a-Methyl-1,5-dioxo-octahydro-1H-inden-4-yl]propanoate <=> 3-[(3aS,4S,7aS)-7a-Methyl-1,5-dioxo-octahydro-1H-inden-4-yl]propanoyl-CoA. ATP + 3-[(3aS,4S,7aS)-7a-Methyl-1,5-dioxo-octahydro-1H-inden-4-yl]propanoate + CoA <=> AMP + Diphosphate + 3-[(3aS,4S,7aS)-7a-Methyl-1,5-dioxo-octahydro-1H-inden-4-yl]propanoyl-CoA (R10769, EC 6.2.1.41). Catalysed by HIP---CoA ligase: SRO_4198.
- 3-[(3aS,4S,7aS)-7a-Methyl-1,5-dioxo-octahydro-1H-inden-4-yl]propanoyl-CoA <=> 3-[(3aS,4S,5R,7aS)-5-Hydroxy-7a-methyl-1-oxooctahydro-1H-inden-4-yl]propanoyl-CoA (R13475, EC 1.1.-.-). Catalysed by hydroxylacyl dehydrogenase: SRO_5447.
- (4R,7R)-4-Isopropenyl-7-methyl-2-oxo-oxepanone <=> (3R)-6-Hydroxy-3-isopropenyl-heptanoate. (4R,7R)-4-Isopropenyl-7-methyl-2-oxo-oxepanone + H2O <=> (3R)-6-Hydroxy-3-isopropenyl-heptanoate (R06390, EC 3.1.1.83). Catalysed by epsilon-lactone hydrolase: SRO_2258, SRO_3428.
- epsilon-Caprolactone <=> 6-Hydroxyhexanoic acid. epsilon-Caprolactone + H2O <=> 6-Hydroxyhexanoic acid (R03751, EC 3.1.1.83). Catalysed by epsilon-lactone hydrolase: SRO_2258, SRO_3428.
- N-Succinyl-LL-2,6-diaminoheptanedioate <=> LL-2,6-Diaminoheptanedioate. N-Succinyl-LL-2,6-diaminoheptanedioate + H2O <=> Succinate + LL-2,6-Diaminoheptanedioate (R02734, EC 3.5.1.18). Catalysed by succinyl-diaminopimelate desuccinylase: SRO_2677.
- LL-2,6-Diaminoheptanedioate <=> meso-2,6-Diaminoheptanedioate (R02735, EC 5.1.1.7). Catalysed by diaminopimelate epimerase: SRO_2043.
- meso-2,6-Diaminoheptanedioate <=> L-Lysine. meso-2,6-Diaminoheptanedioate <=> L-Lysine + CO2 (R00451, EC 4.1.1.20). Catalysed by diaminopimelate decarboxylase: SRO_1452, SRO_2484, SRO_4416.
- L-Fuculose 1-phosphate <=> (S)-Lactaldehyde + Glycerone phosphate. L-Fuculose 1-phosphate <=> Glycerone phosphate + (S)-Lactaldehyde (R02262, EC 4.1.2.17). Catalysed by L-fuculose-phosphate aldolase: SRO_5620.
- D-Fructose <=> D-Fructose 1-phosphate. Protein N(pi)-phospho-L-histidine + D-Fructose <=> Protein histidine + D-Fructose 1-phosphate (R03232, EC 2.7.1.202). Catalysed by fructose PTS system EIIBC or EIIC component: SRO_7388.
- 2-Carboxy-2,5-dihydro-5-oxofuran-2-acetate <=> 3-Carboxy-cis,cis-muconate (R03307, EC 5.5.1.2). Catalysed by 3-carboxy-cis,cis-muconate cycloisomerase: SRO_6338.
- 2-Carboxy-2,5-dihydro-5-oxofuran-2-acetate <=> 2-Oxo-2,3-dihydrofuran-5-acetate. 2-Carboxy-2,5-dihydro-5-oxofuran-2-acetate <=> 2-Oxo-2,3-dihydrofuran-5-acetate + CO2 (R03470, EC 4.1.1.44). Catalysed by 3-oxoadipate enol-lactonase / 4-carboxymuconolactone decarboxylase: SRO_1498.
- D-Allose 6-phosphate <=> D-Allulose 6-phosphate (R09030, EC 5.3.1.6). Catalysed by ribose 5-phosphate isomerase B: SRO_4829.
- 3-Hydroxy-3-(4-methylpent-3-en-1-yl)glutaryl-CoA <=> 7-Methyl-3-oxo-6-octenoyl-CoA. 3-Hydroxy-3-(4-methylpent-3-en-1-yl)glutaryl-CoA <=> 7-Methyl-3-oxo-6-octenoyl-CoA + Acetate (R08090, EC 4.1.3.4). Catalysed by hydroxymethylglutaryl-CoA lyase: SRO_4691.
- 7-Methyl-3-oxo-6-octenoyl-CoA <=> 5-Methylhex-4-enoyl-CoA + Acetyl-CoA. 7-Methyl-3-oxo-6-octenoyl-CoA + CoA <=> 5-Methylhex-4-enoyl-CoA + Acetyl-CoA (R08091, EC 2.3.1.16). Catalysed by acetyl-CoA acyltransferase: SRO_5109, SRO_5449, SRO_1775, SRO_5138, SRO_6157.
- (2E)-5-Methylhexa-2,4-dienoyl-CoA <=> 3-Hydroxy-5-methylhex-4-enoyl-CoA. (2E)-5-Methylhexa-2,4-dienoyl-CoA + H2O <=> 3-Hydroxy-5-methylhex-4-enoyl-CoA (R08093, EC 4.2.1.17). Catalysed by enoyl-CoA hydratase: SRO_2377; 3-hydroxyacyl-CoA dehydrogenase / enoyl-CoA hydratase / 3-hydroxybutyryl-CoA epimerase: SRO_1231.
- 3-Hydroxy-5-methylhex-4-enoyl-CoA <=> 5-Methyl-3-oxo-4-hexenoyl-CoA. 3-Hydroxy-5-methylhex-4-enoyl-CoA + NAD+ <=> 5-Methyl-3-oxo-4-hexenoyl-CoA + NADH + H+ (R08094, EC 1.1.1.35). Catalysed by 3-hydroxyacyl-CoA dehydrogenase / enoyl-CoA hydratase / 3-hydroxybutyryl-CoA epimerase: SRO_1231.
- 5-Methyl-3-oxo-4-hexenoyl-CoA <=> 3-Methylcrotonyl-CoA. 5-Methyl-3-oxo-4-hexenoyl-CoA + CoA <=> 3-Methylcrotonyl-CoA + Acetyl-CoA (R08095, EC 2.3.1.16). Catalysed by acetyl-CoA acyltransferase: SRO_5109, SRO_5449, SRO_1775, SRO_5138, SRO_6157.
- 2-Aminoethylphosphonate <=> Phosphonoacetaldehyde. 2-Aminoethylphosphonate + Pyruvate <=> Phosphonoacetaldehyde + L-Alanine (R04152, EC 2.6.1.37). Catalysed by 2-aminoethylphosphonate-pyruvate transaminase: SRO_1301.
- O-Phospho-L-serine <=> 3-Phosphonooxypyruvate. O-Phospho-L-serine + 2-Oxoglutarate <=> 3-Phosphonooxypyruvate + L-Glutamate (R04173, EC 2.6.1.52). Catalysed by phosphoserine aminotransferase: SRO_4125.
- 2,3,4,5-Tetrahydrodipicolinate <=> (2S,4S)-4-Hydroxy-2,3,4,5-tetrahydrodipicolinate. 2,3,4,5-Tetrahydrodipicolinate + NAD+ + H2O <=> (2S,4S)-4-Hydroxy-2,3,4,5-tetrahydrodipicolinate + NADH + H+ (R04198, EC 1.17.1.8). Catalysed by 4-hydroxy-tetrahydrodipicolinate reductase: SRO_2110.
- 2,3,4,5-Tetrahydrodipicolinate <=> (2S,4S)-4-Hydroxy-2,3,4,5-tetrahydrodipicolinate. 2,3,4,5-Tetrahydrodipicolinate + NADP+ + H2O <=> (2S,4S)-4-Hydroxy-2,3,4,5-tetrahydrodipicolinate + NADPH + H+ (R04199, EC 1.17.1.8). Catalysed by 4-hydroxy-tetrahydrodipicolinate reductase: SRO_2110.
- Protoanemonin <=> cis-Acetylacrylate. Protoanemonin + H2O <=> cis-Acetylacrylate (R05510, EC 3.1.1.45). Catalysed by carboxymethylenebutenolidase: SRO_0439, SRO_0766, SRO_6769.
- 2,3,4,5-Tetrahydrodipicolinate <=> N-Succinyl-2-L-amino-6-oxoheptanedioate. Succinyl-CoA + 2,3,4,5-Tetrahydrodipicolinate + H2O <=> CoA + N-Succinyl-2-L-amino-6-oxoheptanedioate (R04365, EC 2.3.1.117). Catalysed by 2,3,4,5-tetrahydropyridine-2,6-dicarboxylate N-succinyltransferase: SRO_5564.
- N-Succinyl-LL-2,6-diaminoheptanedioate <=> N-Succinyl-2-L-amino-6-oxoheptanedioate. N-Succinyl-LL-2,6-diaminoheptanedioate + 2-Oxoglutarate <=> N-Succinyl-2-L-amino-6-oxoheptanedioate + L-Glutamate (R04475, EC 2.6.1.17). Catalysed by acetylornithine/N-succinyldiaminopimelate aminotransferase: SRO_5894; N-succinyldiaminopimelate aminotransferase: SRO_0992, SRO_3483.
- cis-4-Carboxymethylenebut-2-en-4-olide <=> 2-Maleylacetate. cis-4-Carboxymethylenebut-2-en-4-olide + H2O <=> 2-Maleylacetate (R03893, EC 3.1.1.45). Catalysed by carboxymethylenebutenolidase: SRO_0439, SRO_0766, SRO_6769.
- Chloroacetaldehyde <=> Chloroacetic acid. Chloroacetaldehyde + NAD+ + H2O <=> Chloroacetic acid + NADH + H+ (R05286, EC 1.2.1.3). Catalysed by aldehyde dehydrogenase (NAD+): SRO_2848, SRO_3341, SRO_5126, SRO_5762.
- trans-3-Chloro-2-propene-1-ol <=> trans-3-Chloroallyl aldehyde. trans-3-Chloro-2-propene-1-ol + NAD+ <=> trans-3-Chloroallyl aldehyde + NADH + H+ (R05233, EC 1.1.1.1). Catalysed by S-(hydroxymethyl)glutathione dehydrogenase / alcohol dehydrogenase: SRO_5146, SRO_5763; alcohol dehydrogenase, propanol-preferring: SRO_4741, SRO_6699.
- trans-3-Chloroallyl aldehyde <=> trans-3-Chloroacrylic acid. trans-3-Chloroallyl aldehyde + H2O <=> trans-3-Chloroacrylic acid + 2 H+ (R05237, EC 1.2.1.3). Catalysed by aldehyde dehydrogenase (NAD+): SRO_2848, SRO_3341, SRO_5126, SRO_5762.
- cis-3-Chloro-2-propene-1-ol <=> cis-3-Chloroallyl aldehyde. cis-3-Chloro-2-propene-1-ol + NAD+ <=> cis-3-Chloroallyl aldehyde + NADH + H+ (R05234, EC 1.1.1.1). Catalysed by S-(hydroxymethyl)glutathione dehydrogenase / alcohol dehydrogenase: SRO_5146, SRO_5763; alcohol dehydrogenase, propanol-preferring: SRO_4741, SRO_6699.
- cis-3-Chloroallyl aldehyde <=> cis-3-Chloroacrylic acid. cis-3-Chloroallyl aldehyde + H2O <=> cis-3-Chloroacrylic acid + 2 H+ (R05238, EC 1.2.1.3). Catalysed by aldehyde dehydrogenase (NAD+): SRO_2848, SRO_3341, SRO_5126, SRO_5762.
- Benzoylacetyl-CoA <=> Benzoyl-CoA. Benzoylacetyl-CoA + CoA <=> Benzoyl-CoA + Acetyl-CoA (R05506, EC 2.3.1.16). Catalysed by acetyl-CoA acyltransferase: SRO_5109, SRO_5449, SRO_1775, SRO_5138, SRO_6157.
- 3-(3-Hydroxyphenyl)propanoic acid <=> 3-(2,3-Dihydroxyphenyl)propanoate. 3-(3-Hydroxyphenyl)propanoic acid + Oxygen + NADH + H+ <=> 3-(2,3-Dihydroxyphenyl)propanoate + H2O + NAD+ (R06786, EC 1.14.13.127). Catalysed by 3-(3-hydroxy-phenyl)propionate hydroxylase: SRO_2069.
- Phenylpropanoate <=> cis-3-(Carboxy-ethyl)-3,5-cyclo-hexadiene-1,2-diol. Phenylpropanoate + Oxygen + NADH + H+ <=> cis-3-(Carboxy-ethyl)-3,5-cyclo-hexadiene-1,2-diol + NAD+ (R06782, EC 1.14.12.19). Catalysed by 3-phenylpropionate/trans-cinnamate dioxygenase ferredoxin reductase component: SRO_1030, SRO_5002, SRO_5353; 3-phenylpropionate/trans-cinnamate dioxygenase ferredoxin component: SRO_5557.
- cis-2-Chloro-4-carboxymethylenebut-2-en-1,4-olide <=> 2-Chloromaleylacetate. cis-2-Chloro-4-carboxymethylenebut-2-en-1,4-olide + H2O <=> 2-Chloromaleylacetate (R05511, EC 3.1.1.45). Catalysed by carboxymethylenebutenolidase: SRO_0439, SRO_0766, SRO_6769.
- trans-4-Carboxymethylenebut-2-en-4-olide <=> 2-Maleylacetate. trans-4-Carboxymethylenebut-2-en-4-olide + H2O <=> 2-Maleylacetate (R06838, EC 3.1.1.45). Catalysed by carboxymethylenebutenolidase: SRO_0439, SRO_0766, SRO_6769.
- Biuret <=> Urea-1-carboxylate. Biuret + H2O <=> Urea-1-carboxylate + Ammonia (R05563, EC 3.5.1.84). Catalysed by biuret amidohydrolase: SRO_6780.
- Ferulate <=> Feruloyl-CoA. Ferulate + CoA + ATP <=> Feruloyl-CoA + Products of ATP breakdown (R05744, EC 6.2.1.34). Catalysed by trans-feruloyl-CoA synthase: SRO_7307.
- (4S,7R)-4-Isopropenyl-7-methyl-2-oxo-oxepanone <=> (3S)-6-Hydroxy-3-isopropenyl-heptanoate. (4S,7R)-4-Isopropenyl-7-methyl-2-oxo-oxepanone + H2O <=> (3S)-6-Hydroxy-3-isopropenyl-heptanoate (R06392, EC 3.1.1.83). Catalysed by epsilon-lactone hydrolase: SRO_2258, SRO_3428.
- 2,5-Dichloro-carboxymethylenebut-2-en-4-olide <=> 2,5-Dichloro-4-oxohex-2-enedioate. 2,5-Dichloro-carboxymethylenebut-2-en-4-olide + H2O <=> 2,5-Dichloro-4-oxohex-2-enedioate (R06835, EC 3.1.1.45). Catalysed by carboxymethylenebutenolidase: SRO_0439, SRO_0766, SRO_6769.
- 1-Hydroxymethylnaphthalene <=> 1-Naphthaldehyde. 1-Hydroxymethylnaphthalene + NAD+ <=> 1-Naphthaldehyde + NADH + H+ (R06917, EC 1.1.1.1). Catalysed by S-(hydroxymethyl)glutathione dehydrogenase / alcohol dehydrogenase: SRO_5146, SRO_5763; alcohol dehydrogenase, propanol-preferring: SRO_4741, SRO_6699.
- (2-Naphthyl)methanol <=> 2-Naphthaldehyde. (2-Naphthyl)methanol + NAD+ <=> 2-Naphthaldehyde + NADH + H+ (R06927, EC 1.1.1.1). Catalysed by S-(hydroxymethyl)glutathione dehydrogenase / alcohol dehydrogenase: SRO_5146, SRO_5763; alcohol dehydrogenase, propanol-preferring: SRO_4741, SRO_6699.
- 2-Phenylacetamide <=> Phenylacetic acid. 2-Phenylacetamide + H2O <=> Phenylacetic acid + Ammonia (R02540, EC 3.5.1.4). Catalysed by amidase: SRO_0879, SRO_0921, SRO_1105, SRO_3122.
- Thiobenzamide <=> Thiobenzamide S-oxide. Thiobenzamide + Oxygen + NADPH + H+ <=> Thiobenzamide S-oxide + NADP+ + H2O (R07836, EC 1.14.13.-). Catalysed by monooxygenase: SRO_0524.
- Thiobenzamide S-oxide <=> Thiobenzamide S,S-dioxide. Thiobenzamide S-oxide + NADPH + H+ + Oxygen <=> Thiobenzamide S,S-dioxide + NADP+ + H2O (R07837, EC 1.14.13.-). Catalysed by monooxygenase: SRO_0524.
- Benzamide <=> Benzoate. Benzamide + H2O <=> Benzoate + Ammonia (R05590, EC 3.5.1.4). Catalysed by amidase: SRO_0879, SRO_0921, SRO_1105, SRO_3122.
- Trinitrotoluene <=> 4-Hydroxylamino-2,6-dinitrotoluene. Trinitrotoluene + 2 NADPH + 2 H+ <=> 4-Hydroxylamino-2,6-dinitrotoluene + 2 NADP+ + H2O (R08014, EC 1.-.-.-). Catalysed by N-ethylmaleimide reductase: SRO_4732.
- 2,4-Diamino-6-nitrotoluene <=> 2,4-Diamino-6-hydroxylaminotoluene (R08034, EC 1.12.99.6). Catalysed by hydrogenase large subunit: SRO_6848; hydrogenase small subunit: SRO_6849.
- Trinitrotoluene <=> 4-Hydroxylamino-2,6-dinitrotoluene. Trinitrotoluene + 2 NADH + 2 H+ <=> 4-Hydroxylamino-2,6-dinitrotoluene + 2 NAD+ + H2O (R08017, EC 1.-.-.-). Catalysed by N-ethylmaleimide reductase: SRO_4732.
- Trinitrotoluene <=> 2-Hydroxylamino-4,6-dinitrotoluene. Trinitrotoluene + 2 NADH + 2 H+ <=> 2-Hydroxylamino-4,6-dinitrotoluene + 2 NAD+ + H2O (R08042, EC 1.-.-.-). Catalysed by N-ethylmaleimide reductase: SRO_4732.
- Links (R)-(+)-Citronellal and Citronellate. (R)-(+)-Citronellal + NAD+ + H2O <=> Citronellate + NADH + H+ (R08087, EC 1.2.1.-). Catalysed by citronellol/citronellal dehydrogenase: SRO_6380.
- Links (S)-(-)-Citronellal and Citronellate. (S)-(-)-Citronellal + NAD+ + H2O <=> Citronellate + NADH + H+ (R08096, EC 1.2.1.-). Catalysed by citronellol/citronellal dehydrogenase: SRO_6380.
- 5-Fluoromuconolactone <=> 2-Maleylacetate. 5-Fluoromuconolactone + H2O <=> 2-Maleylacetate + Hydrofluoric acid (R08120, EC 3.1.1.45). Catalysed by carboxymethylenebutenolidase: SRO_0439, SRO_0766, SRO_6769.
- 4-Fluoromuconolactone <=> 2-Maleylacetate. 4-Fluoromuconolactone + H2O <=> 2-Maleylacetate + Hydrofluoric acid (R08121, EC 3.1.1.45). Catalysed by carboxymethylenebutenolidase: SRO_0439, SRO_0766, SRO_6769.
- 2,3,5-Trichlorodienelactone <=> 2,3,5-Trichloromaleylacetate. 2,3,5-Trichlorodienelactone + H2O <=> 2,3,5-Trichloromaleylacetate (R09136, EC 3.1.1.45). Catalysed by carboxymethylenebutenolidase: SRO_0439, SRO_0766, SRO_6769.
- 3-Chloro-2-methyldienelactone <=> 3-Chloro-2-methylmaleylacetate. 3-Chloro-2-methyldienelactone + H2O <=> 3-Chloro-2-methylmaleylacetate (R09220, EC 3.1.1.45). Catalysed by carboxymethylenebutenolidase: SRO_0439, SRO_0766, SRO_6769.
- 2-Chloro-5-methyl-cis-dienelactone <=> 2-Chloro-5-methylmaleylacetate. 2-Chloro-5-methyl-cis-dienelactone + H2O <=> 2-Chloro-5-methylmaleylacetate (R09222, EC 3.1.1.45). Catalysed by carboxymethylenebutenolidase: SRO_0439, SRO_0766, SRO_6769.
- 1D-chiro-Inositol <=> 1-Keto-D-chiro-inositol. 1D-chiro-Inositol + NAD+ <=> 1-Keto-D-chiro-inositol + NADH + H+ (R09951, EC 1.1.1.369). Catalysed by myo-inositol 2-dehydrogenase / D-chiro-inositol 1-dehydrogenase: SRO_1111, SRO_1534, SRO_6669.
- Links beta-Citronellol and (R)-(+)-Citronellal. beta-Citronellol + NAD+ <=> (R)-(+)-Citronellal + NADH + H+ (R10125, EC 1.1.1.-). Catalysed by citronellol/citronellal dehydrogenase: SRO_6380.
- Links (-)-Citronellol and (S)-(-)-Citronellal. (-)-Citronellol + NAD+ <=> (S)-(-)-Citronellal + NADH + H+ (R10126, EC 1.1.1.-). Catalysed by citronellol/citronellal dehydrogenase: SRO_6380.
- Methanesulfonic acid <=> Sulfite. Methanesulfonic acid + Reduced FMN + Oxygen <=> FMN + Sulfite + H2O + Formaldehyde (R10206, EC 1.14.14.34, 1.14.14.5). Catalysed by FMN reductase: SRO_0280, SRO_3222; alkanesulfonate monooxygenase: SRO_0278, SRO_1519.
- 2-Aminoethylphosphonate <=> Phosphonoacetaldehyde. 2-Aminoethylphosphonate + Oxygen + H2O <=> Phosphonoacetaldehyde + Ammonia + Hydrogen peroxide (R13389, EC 1.5.3.27). Catalysed by 2-(methylaminoethyl)phosphonate oxidase: SRO_4634.
- 3,24-Dioxocholest-4-en-26-oyl-CoA <=> 3-Oxochol-4-en-24-oyl-CoA. 3,24-Dioxocholest-4-en-26-oyl-CoA + CoA <=> 3-Oxochol-4-en-24-oyl-CoA + Propanoyl-CoA (R13467, EC 2.3.1.16). Catalysed by acetyl-CoA acyltransferase: SRO_5109, SRO_5449, SRO_1775, SRO_5138, SRO_6157.
- 3,22-Dioxochol-4-en-24-oyl-CoA <=> 3-Oxopregnene-20-carboxyl-CoA. 3,22-Dioxochol-4-en-24-oyl-CoA + CoA <=> 3-Oxopregnene-20-carboxyl-CoA + Acetyl-CoA (R13471, EC 2.3.1.16). Catalysed by acetyl-CoA acyltransferase: SRO_5109, SRO_5449, SRO_1775, SRO_5138, SRO_6157.
- 3-Oxo-4,17-pregnadiene-20-carboxyl-CoA <=> 17-Hydroxy-3-oxo-4-pregnene-20-carboxyl-CoA. 3-Oxo-4,17-pregnadiene-20-carboxyl-CoA + H2O <=> 17-Hydroxy-3-oxo-4-pregnene-20-carboxyl-CoA (R13473, EC 4.2.1.-). Catalysed by 3-oxo-4,17-pregnadiene-20-carboxyl-CoA hydratase alpha subunit: SRO_3770; 3-oxo-4,17-pregnadiene-20-carboxyl-CoA hydratase beta subunit: SRO_3771.
- 17-Hydroxy-3-oxo-4-pregnene-20-carboxyl-CoA <=> Androstenedione. 17-Hydroxy-3-oxo-4-pregnene-20-carboxyl-CoA <=> Androstenedione + Propanoyl-CoA (R13474, EC 4.1.3.-). Catalysed by 17-hydroxy-3-oxo-4-pregnene-20-carboxyl-CoA lyase: SRO_3772.
- (2E)-3-[(3aS,4S,5R,7aS)-5-Hydroxy-7a-methyl-1-oxooctahydro-1H-inden-4-yl]prop-2-enoyl-CoA <=> 3-[(3aS,4S,5R,7aS)-5-Hydroxy-7a-methyl-1-oxooctahydro-1H-inden-4-yl]-3-hydroxypropanoyl-CoA. (2E)-3-[(3aS,4S,5R,7aS)-5-Hydroxy-7a-methyl-1-oxooctahydro-1H-inden-4-yl]prop-2-enoyl-CoA + H2O <=> 3-[(3aS,4S,5R,7aS)-5-Hydroxy-7a-methyl-1-oxooctahydro-1H-inden-4-yl]-3-hydroxypropanoyl-CoA (R13477, EC 4.2.1.-). Catalysed by enoyl-CoA hydratase: SRO_5769.
- 3-[(3aS,4S,5R,7aS)-5-Hydroxy-7a-methyl-1-oxooctahydro-1H-inden-4-yl]-3-oxopropanoyl-CoA <=> (3aS,4S,5R,7aS)-5-Hydroxy-7a-methyl-1-oxooctahydro-1H-indene-4-carboxyl-CoA + Acetyl-CoA. 3-[(3aS,4S,5R,7aS)-5-Hydroxy-7a-methyl-1-oxooctahydro-1H-inden-4-yl]-3-oxopropanoyl-CoA + CoA <=> (3aS,4S,5R,7aS)-5-Hydroxy-7a-methyl-1-oxooctahydro-1H-indene-4-carboxyl-CoA + Acetyl-CoA (R13479, EC 2.3.1.16). Catalysed by acetyl-CoA acyltransferase: SRO_5109, SRO_5449, SRO_1775, SRO_5138, SRO_6157.
- (3aS,4S,5R,7aS)-5-Hydroxy-7a-methyl-1-oxooctahydro-1H-indene-4-carboxyl-CoA <=> (7aS)-7a-Methyl-1,5-dioxo-2,3,5,6,7,7a-hexahydro-1H-indene-4-carboxyl-CoA (R13480). Catalysed by hydroxylacyl dehydrogenase: SRO_5447; acyl-CoA dehydrogenase: SRO_5450.
- (3R)-2-(2-carboxyethyl)-3-methyl-6-oxocyclohex-1-ene-1-carboxyl-CoA <=> 9-Carboxy-6-methyl-3,7-dioxononanoyl-CoA. (3R)-2-(2-carboxyethyl)-3-methyl-6-oxocyclohex-1-ene-1-carboxyl-CoA + H2O <=> 9-Carboxy-6-methyl-3,7-dioxononanoyl-CoA (R13482, EC 4.1.-.-). Catalysed by COCHEA-CoA hydrolase alpha subunit: SRO_5452; COCHEA-CoA hydrolase beta subunit: SRO_5451.
- 9-Carboxy-6-methyl-3,7-dioxononanoyl-CoA <=> 7-Carboxy-4-methyl-5-oxoheptanoyl-CoA. 9-Carboxy-6-methyl-3,7-dioxononanoyl-CoA + CoA <=> 7-Carboxy-4-methyl-5-oxoheptanoyl-CoA + Acetyl-CoA (R13483, EC 2.3.1.16). Catalysed by acetyl-CoA acyltransferase: SRO_5109, SRO_5449, SRO_1775, SRO_5138, SRO_6157.

[Other genes on the map]
- SRO_1233: CoA transferase [K01796; EC 5.1.99.4]
- SRO_0282: dimethyl sulfone monooxygenase SfnG [K17228; EC 1.14.14.35]
- SRO_5455: 3-hydroxyl acyl-CoA dehydrogenase [K28225; EC 1.1.-.-]
- SRO_5453: HIEC-CoA hydrolase [K28227; EC 4.1.-.-]
- SRO_5446: acyl-CoA dehydrogenase [K28230; EC 1.3.99.-]

[Modules complete in this genome]
- Ectoine biosynthesis, aspartate => ectoine (M00033)
- Pentose phosphate pathway (Pentose phosphate cycle) (M00004)
- Pentose phosphate pathway, oxidative phase, glucose-6P => ribulose-5P (M00006)
- Pentose phosphate pathway, non-oxidative phase, fructose-6P => ribose-5P (M00007)
- Assimilatory sulfate reduction, sulfate => H2S (M00176)
- Phosphate acetyltransferase-acetate kinase pathway, acetyl-CoA => acetate (M00579)
- CAM (Crassulacean acid metabolism), dark (M00168)
- Methylcitrate cycle (M00982)

[Related pathways]
- Glycolysis / Gluconeogenesis; Citrate cycle (TCA cycle); Pentose phosphate pathway; Fructose and mannose metabolism; Ascorbate and aldarate metabolism; Purine metabolism; Glycine, serine and threonine metabolism; Lysine biosynthesis; Lysine degradation; Tyrosine metabolism; Phenylalanine metabolism; Chlorocyclohexane and chlorobenzene degradation; Benzoate degradation; Fluorobenzoate degradation; Phosphonate and phosphinate metabolism; Inositol phosphate metabolism; Pyruvate metabolism; Dioxin degradation; Xylene degradation; Toluene degradation; Chloroalkane and chloroalkene degradation; Naphthalene degradation; Aminobenzoate degradation; Glyoxylate and dicarboxylate metabolism; Nitrotoluene degradation; Styrene degradation; Methane metabolism; Carbon fixation by Calvin cycle; Other carbon fixation pathways; Vitamin B6 metabolism; Nicotinate and nicotinamide metabolism; Atrazine degradation; Limonene degradation; Pinene, camphor and geraniol degradation; Nitrogen metabolism; Sulfur metabolism; Caprolactam degradation; Steroid degradation
